2702.100 (emmamglass/Gardnerella_Pangenome): Purine metabolism
Organism: Gardnerella vaginalis
72 reactions and 73 genes.
The model file names no subsystems; reactions are grouped by the subsystem or pathway that their identifiers have in BiGG, VMH, KEGG or MetaCyc, so a group may be only a fragment of its pathway.
The model names genes by KEGG entries, such as pmob:HG718_01310. These are probably homologs, not this organism's own genes.

reaction | equation | compartment | EC | gene rule | PMID
rxn33490_c: Sulfate Adenylyltransferase | APS + PPi => Sulfate + ATP | cytosol | 2.7.7.4 | pmob:HG718_01310 or rpe:RPE_1761 or abq:ABAZ39_06030 or azt:TSH58p_03810 or gak:X907_0578 | -
rxn27688_c: Adenylylsulfate Kinase | ATP + APS <=> 3-phosphoadenylylsulfate + ADP + H+ | cytosol | 2.7.1.25 | pmob:HG718_01310 or rpe:RPE_1761 or abq:ABAZ39_06030 or azt:TSH58p_03810 or gak:X907_0578 | -
rxn05816_c: Deoxyadenosine 5'-Triphosphate:Dna Deoxynucleotidyltransferase (Dna-Directed) | PPi => dATP | cytosol | 2.7.7.7 | gva:HMPREF0424_0126 or gva:HMPREF0424_1271 or gva:HMPREF0424_0617 or gva:HMPREF0424_1114 or gva:HMPREF0424_0941 or gva:HMPREF0424_0468 or gva:HMPREF0424_0044 or hho:HydHO_0530 or sphd:HY78_02190 or sti:Sthe_0940 | -
rxn35439_c: dATP:pyruvate 2-O-phosphotransferase | Phosphoenolpyruvate + H+ + dADP <=> Pyruvate + dATP | cytosol | 2.7.1.40 | gva:HMPREF0424_0607 | -
rxn35442_c: GTP:pyruvate 2-O-phosphotransferase | GDP + Phosphoenolpyruvate + H+ <=> Pyruvate + GTP | cytosol | 2.7.1.40 | gva:HMPREF0424_0607 | -
rxn35430_c: dATP:pyruvate O2-phosphotransferase | Phosphoenolpyruvate + H+ + dGDP <=> Pyruvate + dGTP | cytosol | 2.7.1.40 | gva:HMPREF0424_0607 | -
rxn32974_c: 2'-Deoxyguanosine 5'-triphosphate diphosphohydrolase | H2O + dGTP => PPi + 2 H+ + dGMP | cytosol | 3.6.1.-, 3.6.1.19 | gva:HMPREF0424_0340 or cst:CLOST_0588 | -
rxn32378_c: 2'-Deoxyguanosine 5'-monophosphate phosphohydrolase | dGMP + H2O => Deoxyguanosine + Phosphate | cytosol | 3.1.3.5 | bana:BARAN1_0251 or nmk:CHR53_23625 | -
rxn01352_c: dGTP triphosphohydrolase | H2O + dGTP <=> Triphosphate + Deoxyguanosine + H+ | cytosol | 3.1.5.1 | gva:HMPREF0424_1051 | -
rxn32939_c: Dgmp Phosphotransferase | ATP + H+ + dGMP <=> dGDP + ADP | cytosol | 2.7.4.12, 2.7.4.8 | gva:HMPREF0424_0915 | -
rxn30429_c: 2'-Deoxyguanosine 5'-diphosphate:oxidized-thioredoxin | GDP + trdrd <=> H2O + dGDP + trdox | cytosol | 1.17.4.1 | jpo:G7058_09485 or gvg:HMPREF0421_21332 or gva:HMPREF0424_0176 or kcr:Kcr_0134 | -
rxn30428_c: 2'-Deoxyadenosine 5'-diphosphate:oxidized-thioredoxin | ADP + trdrd <=> dADP + H2O + trdox | cytosol | 1.17.4.1 | jpo:G7058_09485 or gvg:HMPREF0421_21332 or gva:HMPREF0424_0176 or kcr:Kcr_0134 | -
rxn32473_c: Atp:Damp Phosphotransferase | ATP + H+ + dAMP <=> ADP + dADP | cytosol | 2.7.4.11, 2.7.4.3 | gva:HMPREF0424_0272 | -
rxn05817_c: Deoxyguanosine 5'-Triphosphate:Dna Deoxynucleotidyltransferase (Dna-Directed) | PPi => dGTP | cytosol | 2.7.7.7 | gva:HMPREF0424_0126 or gva:HMPREF0424_1271 or gva:HMPREF0424_0617 or gva:HMPREF0424_1114 or gva:HMPREF0424_0941 or gva:HMPREF0424_0468 or gva:HMPREF0424_0044 or hho:HydHO_0530 or sphd:HY78_02190 or sti:Sthe_0940 | -
rxn31973_c: 5'-Nucleotidase | H2O + AMP => Adenosine + Phosphate | cytosol | 3.1.3.5 | bana:BARAN1_0251 or nmk:CHR53_23625 | -
rxn37586_c: N-Ribosyladenine Ribohydrolase | H2O + Adenosine <=> Adenine + beta-D-Ribofuranose | cytosol | 3.2.2.1, 3.2.2.7 | gvg:HMPREF0421_21146 or gva:HMPREF0424_1044 or gva:HMPREF0424_0577 | -
rxn38024_c: ADENPRIBOSYLTRAN-RXN | Adenine + PRPP => PPi + AMP + H+ | cytosol | 2.4.2.7, 2.4.2.8 | gva:HMPREF0424_0834 or syf:Synpcc7942_2454 or gva:HMPREF0424_1133 | -
rxn15018_c: Amp Phosphoribohydrolase | H2O + AMP <=> alpha-D-Ribose 5-phosphate + Adenine | cytosol | 3.2.2.4 | prag:EKN56_03970 | -
rxn37600_c: Inosinase | H2O + Inosine <=> HYXN + beta-D-Ribofuranose | cytosol | 3.2.2.1, 3.2.2.2 | gvg:HMPREF0421_21146 or gva:HMPREF0424_1044 or gva:HMPREF0424_0577 | -
rxn32969_c: Hypoxanthine Phosphoribosyltransferase | PRPP + HYXN => PPi + H+ + IMP | cytosol | 2.4.2.8 | gva:HMPREF0424_1133 | -
rxn30907_c: 5'-AMP nucleotidase | IMP + H2O <=> Inosine + Phosphate | cytosol | 3.1.3.5, 3.1.3.99 | bana:BARAN1_0251 or nmk:CHR53_23625 | -
rxn27686_c: ADENYLOSUCCINATE-SYNTHASE-RXN | L-Aspartate + GTP + IMP => GDP + Adenylosuccinate + Phosphate + 2 H+ | cytosol | 6.3.4.4 | gva:HMPREF0424_0115 | -
rxn27708_c: 6-N-(1,2-dicarboxyethyl)AMP AMP-lyase | Adenylosuccinate <=> AMP + Fumarate | cytosol | 4.3.2.2 | gva:HMPREF0424_0707 | -
rxn35698_c: 6-N-(1,2-Dicarboxyethyl)Amp Amp-Lyase | SAICAR <=> Fumarate + AICAR | cytosol | 4.3.2.2 | gva:HMPREF0424_0707 | -
rxn27692_c: 10-Formyltetrahydrofolate:5'-phosphoribosyl-5-amino-4- | 10-Formyltetrahydrofolate + AICAR <=> FAICAR + Tetrahydrofolate | cytosol | 2.1.2.3 | gva:HMPREF0424_0832 | -
rxn32750_c: Phosphoribosylglycinamide Formyltransferase | 10-Formyltetrahydrofolate + GAR <=> H+ + Tetrahydrofolate + N-Formyl-GAR | cytosol | 2.1.2.2 | gva:HMPREF0424_1029 | -
rxn32174_c: Phosphoribosylformylglycinamidine Synthase | N-Formyl-GAR + H2O + ATP + L-Glutamine => 5'-Phosphoribosylformylglycinamidine + ADP + Phosphate + L-Glutamate + H+ | cytosol | 6.3.5.3 | gva:HMPREF0424_1031 | -
rxn32851_c: Phosphoribosylformylglycinamidine Cyclo-Ligase | ATP + 5'-Phosphoribosylformylglycinamidine <=> ADP + Phosphate + H+ + AIR | cytosol | 6.3.3.1 | ruk:A4V00_16220 or clt:CM240_2724 or gva:HMPREF0424_1033 or erm:EYR00_11420 | -
rxn05114_c: 5-Amino-1-(5-Phospho-D-Ribosyl)Imidazole:Carbon-Dioxide Ligase (Adp-Forming) | ATP + H2CO3 + AIR => 5-phosphoribosyl-5-carboxyaminoimidazole + ADP + Phosphate + 2 H+ | cytosol | 6.3.4.18 | gva:HMPREF0424_1039 | -
rxn30710_c: IMP 1,2-hydrolase (decyclizing) | FAICAR => H2O + IMP | cytosol | 2.1.2.3, 3.5.4.10 | gva:HMPREF0424_0832 | -
rxn27944_c: IMP dehydrogenase | H2O + NAD + IMP <=> NADH + H+ + XMP | cytosol | 1.1.1.205 | gva:HMPREF0424_0814 or gva:HMPREF0424_1082 | -
rxn33762_c: Xanthosine 5'-Phosphate Phosphohydrolase | XMP + H2O => Xanthosine + Phosphate | cytosol | 3.1.3.5 | bana:BARAN1_0251 or nmk:CHR53_23625 | -
rxn32246_c: RXN0-363 | H2O + Xanthosine <=> D-Ribose + XAN | cytosol | 3.2.2.1, 3.2.2.8 | gvg:HMPREF0421_21146 or gva:HMPREF0424_1044 or gva:HMPREF0424_0577 | -
rxn33365_c: Xmp:Pyrophosphate Phosphoribosyltransferase | PRPP + XAN => PPi + H+ + XMP | cytosol | 2.4.2.22, 2.4.2.8 | gva:HMPREF0424_1133 or gva:HMPREF0424_0364 | -
rxn27919_c: Gmp Synthetase | ATP + NH3 + XMP => PPi + AMP + 3 H+ + GMP | cytosol | 6.3.4.1, 6.3.5.2 | gva:HMPREF0424_0626 | -
rxn30908_c: 5'-AMP nucleotidase | GMP + H2O <=> Guanosine + Phosphate | cytosol | 3.1.3.5 | bana:BARAN1_0251 or nmk:CHR53_23625 | -
rxn15229_c: Guanosine ribohydrolase | H2O + Guanosine <=> Guanine + beta-D-Ribofuranose | cytosol | 3.2.2.1 | gvg:HMPREF0421_21146 or gva:HMPREF0424_1044 or gva:HMPREF0424_0577 | -
rxn32386_c: Diphosphate 5-Phospho-Alpha-D-Ribosyltransferase | Guanine + PRPP => PPi + H+ + GMP | cytosol | 2.4.2.22, 2.4.2.7, 2.4.2.8 | gva:HMPREF0424_0834 or syf:Synpcc7942_2454 or gva:HMPREF0424_1133 or gva:HMPREF0424_0364 | -
rxn32176_c: Guanylate Kinase | ATP + H+ + GMP <=> ADP + GDP | cytosol | 2.7.4.8 | gva:HMPREF0424_0915 | -
rxn33256_c: Guanine Deaminase | H2O + H+ + Guanine => NH3 + XAN | cytosol | 3.5.4.3 | rru:Rru_A0650 | -
rxn38134_c: GMP synthase | H2O + ATP + L-Glutamine + XMP => PPi + AMP + L-Glutamate + 3 H+ + GMP | cytosol | 6.3.5.2 | gva:HMPREF0424_0626 | -
rxn02020_c: P1,P4-Bis(5'-nucleosyl)-tetraphosphate nucleotidohydrolase | XppppX + H2O => XTP + H+ + XMP | cytosol | 3.6.1.17 | pas:Pars_2202 or tth:TT_C1859 | -
rxn01962_c: XTP pyrophosphohydrolase | XTP + H2O => PPi + 2 H+ + XMP | cytosol | 3.6.1.-, 3.6.1.19, 3.6.1.66 | gva:HMPREF0424_0340 or cst:CLOST_0588 | -
rxn32324_c: Bis(5'-Nucleosyl)-Tetraphosphatase (Asymmetrical) | GppppG + H2O => GTP + H+ + GMP | cytosol | 3.6.1.17 | pas:Pars_2202 or tth:TT_C1859 | -
rxn03039_c: 1-(5'-Phosphoribosyl)-5-Amino-4-Imidazolecarboxamide:Pyrophosphate Phosphoribosyltransferase | 5-Amino-4-imidazolecarboxyamide + PRPP => AICAR + PPi + H+ | cytosol | 2.4.2.7 | gva:HMPREF0424_0834 or syf:Synpcc7942_2454 | -
rxn02518_c: 2'-Deoxyinosine-5'-triphosphate pyrophosphohydrolase | dITP + H2O => dIMP + PPi + 2 H+ | cytosol | 3.6.1.-, 3.6.1.19 | gva:HMPREF0424_0340 or cst:CLOST_0588 | -
rxn33568_c: GTP diphosphohydrolase (diphosphate-forming) | H2O + GTP => PPi + 2 H+ + GMP | cytosol | 3.6.1.19, 3.6.1.8 | gva:HMPREF0424_0340 or cst:CLOST_0588 | -
rxn32148_c: Inosine 5'-triphosphate pyrophosphohydrolase | ITP + H2O => PPi + 2 H+ + IMP | cytosol | 3.6.1.-, 3.6.1.19, 3.6.1.8 | gva:HMPREF0424_0340 or cst:CLOST_0588 | -
rxn38266_c: AMP polynucleotidylexotransferase | PPi => ATP | cytosol | 2.7.7.19, 2.7.7.48, 2.7.7.6 | gva:HMPREF0424_1168 or gva:HMPREF0424_0914 or gva:HMPREF0424_1169 or gva:HMPREF0424_0277 | -
rxn05846_c: Gtp:Rna Guanylyltransferase (Dna-Directed) | PPi => GTP | cytosol | 2.7.7.48, 2.7.7.6 | gva:HMPREF0424_1168 or gva:HMPREF0424_0914 or gva:HMPREF0424_1169 or gva:HMPREF0424_0277 | -
rxn35429_c: Adenylate Cyclase, Nucleus | ATP => cAMP + PPi + H+ | cytosol | 4.6.1.1 | arp:NIES39_A07050 or rhz:RHPLAN_22740 or aba:Acid345_2395 or ter:Tery_3412 or rhl:LPU83_pLPU83d0820 | -
rxn35443_c: Guanylate Cyclase, Nucleus | GTP => cGMP + PPi + H+ | cytosol | 4.6.1.1, 4.6.1.2 | arp:NIES39_A07050 or rhz:RHPLAN_22740 or aba:Acid345_2395 or ter:Tery_3412 or rhl:LPU83_pLPU83d0820 | -
rxn38233_c: 3.6.4.9-RXN | H2O + ATP => ADP + Phosphate + H+ | cytosol | 3.6.1.15, 3.6.1.3, 3.6.1.5 | opr:Ocepr_0567 or cki:Calkr_2296 or saf:SULAZ_1426 or mbur:EQU24_09900 | -
rxn33193_c: Gtp Diphosphokinase | ATP + GTP <=> Guanosine 5'-triphosphate,3'-diphosphate + AMP + 2 H+ | cytosol | 2.7.6.5 | gva:HMPREF0424_1091 or gva:HMPREF0424_0704 | -
rxn33412_c: Guanosine-5'-Triphosphate,3'-Diphosphate Pyrophosphatase | H2O + Guanosine 5'-triphosphate,3'-diphosphate => Phosphate + H+ + Guanosine 3',5'-bis(diphosphate) | cytosol | 3.6.1.11, 3.6.1.40 | gva:HMPREF0424_0667 | -
rxn33062_c: Guanosine-3',5'-bis(diphosphate) 3'-pyrophosphohydrolase | Guanosine 3',5'-bis(diphosphate) + H2O => PPi + GDP | cytosol | 3.1.7.2 | gva:HMPREF0424_0704 | -
rxn35431_c: APS:ATP adenylyltransferase | ATP + APS => Sulfate + H+ + AppppA | cytosol | 2.7.7.53 | cef:CE0265 | -
rxn00133_c: P1,P4-Bis(5'-Adenosyl)-Tetraphosphate Adenylohydrolase | AppppA + H2O <=> ATP + AMP + H+ | cytosol | 3.6.1.17, 3.6.1.61 | pas:Pars_2202 or tth:TT_C1859 | -
rxn35428_c: ADP:ATP adenylyltransferase | ATP + ADP => Phosphate + H+ + AppppA | cytosol | 2.7.7.53 | cef:CE0265 | -
rxn19339_c: 2',3'-Cyclic GMP 3'-nucleotidohydrolase | 2',3'-Cyclic GMP + H2O <=> Gp + H+ | cytosol | 3.1.4.16 | nmk:CHR53_23625 | -
rxn17765_c: 3'-nucleotidase (GMP) | H2O + Gp => Phosphate + Guanosine | cytosol | 3.1.3.6 | nmk:CHR53_23625 | -
rxn19338_c: 2',3'-Cyclic AMP 3'-nucleotidohydrolase | 2',3'-Cyclic AMP + H2O <=> 3'-AMP + H+ | cytosol | 3.1.4.16 | nmk:CHR53_23625 | -
rxn17763_c: 3'-Adenosine monophosphate phosphohydrolase | H2O + 3'-AMP => Phosphate + Adenosine | cytosol | 3.1.3.6 | nmk:CHR53_23625 | -
rxn05844_c: Polyribonucleotide:Phosphate Guanylyltransferase | Phosphate => GDP | cytosol | 2.7.7.8 | gva:HMPREF0424_0213 | -
rxn05842_c: Polyribonucleotide:Phosphate Adenylyltransferase | Phosphate => ADP | cytosol | 2.7.7.8 | gva:HMPREF0424_0213 | -
rxn05115_c: 5-carboxyamino-1-(5-phospho-D-ribosyl)imidazole carboxymutase | 5'-Phosphoribosyl-4-carboxy-5-aminoimidazole => 5-phosphoribosyl-5-carboxyaminoimidazole + H+ | cytosol | 5.4.99.18 | gva:HMPREF0424_1038 | -
rxn28100_c: Glutamine Ribosylpyrophosphate 5-Phosphate Amidotransferase | H2O + L-Glutamine + PRPP => PPi + L-Glutamate + H+ + 5-Phosphoribosylamine | cytosol | 2.4.2.14 | gva:HMPREF0424_1032 | -
rxn27916_c: Phosphoribosylglycinamide Synthetase | 5-Phosphoribosylamine + ATP + Glycine => GAR + ADP + Phosphate + H+ | cytosol | 6.3.4.13 | gvg:HMPREF0421_20877 | -
rxn27685_c: Adenylokinase | ATP + AMP + H+ <=> 2 ADP | cytosol | 2.7.4.3 | gva:HMPREF0424_0272 | -
rxn37546_c: Phosphoribosylaminoimidazole-Succinocarboxamide Synthetase | ATP + L-Aspartate + 5'-Phosphoribosyl-4-carboxy-5-aminoimidazole => ADP + Phosphate + 2 H+ + SAICAR | cytosol | 6.3.2.6 | gva:HMPREF0424_1030 | -
rxn33474_c: 2'-Deoxyadenosine 5'-monophosphate phosphohydrolase | dAMP + H2O => Deoxyadenosine + Phosphate | cytosol | 3.1.3.5 | bana:BARAN1_0251 or nmk:CHR53_23625 | -
rxn01508_c: ATP:deoxyadenosine 5'-phosphotransferase | ATP + Deoxyadenosine <=> ADP + H+ + dAMP | cytosol | 2.7.1.76 | - | -